filtered-Reactions.tbl (DriesClose/Validation-PaRMMoSaHN): NAD de novo biosynthesis III
Organism: an organism or community that the file does not name
6 reactions and 5 genes.

1. ATP:nicotinamide-nucleotide adenylyltransferase (rxn00105_c0), EC 2.7.7.18
   ATP + Nicotinamide ribonucleotide ⇌ PPi + NAD  (cytosol)
   Genes: EGBHEG_25400
   KEGG R00137; MetaNetX MNXR95841

2. glycerone phosphate:iminosuccinate alkyltransferase (cyclizing) (rxn02988_c0), EC 2.5.1.72
   Iminoaspartate + Glycerone-phosphate → 2 H2O + Phosphate + Quinolinate  (cytosol)
   Genes: EGBHEG_17085
   KEGG R04292; MetaNetX MNXR103400

3. Nicotinate-nucleotide:pyrophosphate phosphoribosyltransferase (carboxylating) (rxn02402_c0), EC 2.4.2.19
   H+ + PRPP + Quinolinate → PPi + CO2 + Nicotinate ribonucleotide  (cytosol)
   Genes: EGBHEG_17090 or EGBHEG_17095
   KEGG R03348; MetaNetX MNXR101980

4. ATP:nicotinamide-nucleotide adenylyltransferase (rxn02155_c0), EC 2.7.7.18
   ATP + Nicotinate ribonucleotide ⇌ PPi + Deamido-NAD  (cytosol)
   Genes: EGBHEG_25400
   KEGG R03005; MetaNetX MNXR101978

5. deamido-NAD+:ammonia ligase (AMP-forming) (rxn00138_c0), EC 6.3.5.1
   NH3 + ATP + Deamido-NAD → PPi + 2 H+ + NAD + AMP  (cytosol)
   Genes: EGBHEG_18740
   KEGG R00189; MetaNetX MNXR101897

6. Deamido-NAD+:L-glutamine amido-ligase (AMP-forming) (rxn00190_c0), EC 6.3.5.1
   H2O + ATP + L-Glutamine + Deamido-NAD → PPi + 2 H+ + NAD + L-Glutamate + AMP  (cytosol)
   Genes: EGBHEG_18740
   KEGG R00257; MetaNetX MNXR97678

Genes: EGBHEG_25400, EGBHEG_18740, EGBHEG_17090, EGBHEG_17095, EGBHEG_17085